One subsystem of AGORA 1.03 Parabacteroides johnsonii DSM 18315, a genome-scale metabolic model of Parabacteroides johnsonii DSM 18315: 14 reactions and 18 genes.

1. arabinose-5-phosphate isomerase, EC 5.3.1.13
   D-ribulose 5-phosphate(2-) ⇌ D-Arabinose 5-phosphate  (cytosol)
   Genes: 537006.5.peg.394

2. altronate hydrolase, EC 4.2.1.7
   D-Altronate → 2-Dehydro-3-deoxy-D-gluconate + H2O  (cytosol)
   Genes: 537006.5.peg.376

3. 2-dehydro-3-deoxygluconokinase, EC 2.7.1.178, 2.7.1.45
   2-Dehydro-3-deoxy-D-gluconate + ATP → 2-Dehydro-3-deoxy-D-gluconate 6-phosphate + ADP + H+  (cytosol)
   Genes: 537006.5.peg.316

4. L-arabinose isomerase, EC 5.3.1.4, 5.3.1.5
   L-arabinose ⇌ L-Ribulose  (cytosol)
   Genes: 537006.5.peg.988

5. glucuronate isomerase (D-glucuronate), EC 5.3.1.12
   D-glucuronate ⇌ D-Fructuronate  (cytosol)
   Genes: 537006.5.peg.318

6. Mannonate oxidoreductase, EC 1.1.1.57
   D-Mannonate + NAD+ ⇌ D-Fructuronate + H+ + NADH  (cytosol)
   Genes: 537006.5.peg.2600

7. glucuronate isomerase (D-galacturonate), EC 5.3.1.12
   D-Galacturonate ⇌ D-Tagaturonate  (cytosol)
   Genes: 537006.5.peg.318

8. tagaturonate reductase, EC 1.1.1.58
   D-Altronate + NAD+ ⇌ H+ + NADH + D-Tagaturonate  (cytosol)
   Genes: 537006.5.peg.375

9. D-mannonate hydrolyase, EC 4.2.1.8
   D-Mannonate → 2-Dehydro-3-deoxy-D-gluconate + H2O  (cytosol)
   Genes: 537006.5.peg.2601

10. L-ribulose-5-phosphate 3-epimerase
   L-Ribulose 5-phosphate ⇌ L-Xylulose 5-phosphate  (cytosol)
   Genes: 537006.5.peg.955 and 537006.5.peg.956

11. L-ribulose-phosphate 4-epimerase, EC 5.1.3.4
   L-Ribulose 5-phosphate ⇌ D-xylulose 5-phosphate(2-)  (cytosol)
   Genes: 537006.5.peg.989

12. Rhamnulokinase
   ATP + L-xylulose ⇌ ADP + H+ + L-Xylulose 1-phosphate  (cytosol)
   Genes: 537006.5.peg.1806 and 537006.5.peg.1807

13. UDPglucoseNAD+ oxidoreductase
   H2O + 2 NAD+ + UDPglucose ⇌ 3 H+ + 2 NADH + UDP-D-glucuronate  (cytosol)
   Genes: 537006.5.peg.2904 or 537006.5.peg.3137 or 537006.5.peg.639 or 537006.5.peg.698

14. xylose isomerase, EC 5.3.1.5
   aldehydo-D-xylose ⇌ D-xylulose  (cytosol)
   Genes: 537006.5.peg.852

Subsystem: Pentose and glucuronate interconversions